AGORA2 Lactobacillus iners LEAF 2053A b: Folate metabolism
Organism: Lactobacillus iners LEAF 2053A b
21 reactions and 20 genes.
Reactions are grouped by the subsystem they have in other AGORA2 strains.

1. 5-Formyltetrahydrofolate:L-glutamate N-formiminotransferase (5MTHFGLUNFT)
   5-formyltetrahydrofolate(2-) + L-glutamate <=> proton + N-Formyl-L-glutamate + 5,6,7,8-Tetrahydrofolate  (cytoplasm)
   Genes: HMPREF9216_RS00615 or WP_006733234.1

2. Dihydrofolate Reductase (DHFR), EC 1.5.1.3
   7,8-Dihydrofolate + proton + Nicotinamide adenine dinucleotide phosphate - reduced <=> Nicotinamide adenine dinucleotide phosphate + 5,6,7,8-Tetrahydrofolate  (cytoplasm)
   Genes: 879301.3.1009_12.peg

3. TetrahydrofolateL-glutamate gamma-ligase (ADP-forming) (FPGS_tm), EC 6.3.2.17
   ATP + L-glutamate + 5,6,7,8-Tetrahydrofolate => ADP + proton + hydrogenphosphate + Tetrahydrofolyl-[Glu](2)  (cytoplasm)
   Genes: 879301.3.142_11_19.peg or 879301.3.60_11_19.peg

4. Formate-Tetrahydrofolate Ligase (FTHFL), EC 6.3.2.17
   ATP + Formate + 5,6,7,8-Tetrahydrofolate => 10-Formyltetrahydrofolate + ADP + hydrogenphosphate  (cytoplasm)
   Genes: WP_006735118.1 or HMPREF9216_RS05215

5. Folylpolyglutamate Synthetase (10Fthf) (FPGS7), EC 6.3.2.17
   10-Formyltetrahydrofolate + ATP + 4 L-glutamate => 10-formyltetrahydrofolate-[Glu](5) + ADP + 3 Water + proton + hydrogenphosphate  (cytoplasm)
   Genes: (HMPREF9216_RS00725 or HMPREF9216_RS00305) and (HMPREF9216_RS00305 or HMPREF9216_RS00725)

6. Methenyltetrahydrofolate Cyclohydrolase (MTHFC), EC 3.5.4.9
   Water + 5,10-Methenyltetrahydrofolate <=> 10-Formyltetrahydrofolate + proton  (cytoplasm)
   Genes: HMPREF9216_RS05215 or WP_006735118.1 or (HMPREF9216_RS00230 and HMPREF9216_RS00230)

7. Glutamate formiminotransferase (EC 2.1.2.5) @ Glutamate formyltransferase (GLUFORT)
   5-Formiminotetrahydrofolate + L-glutamate <=> N-Formimidoyl-L-glutamate + proton + 5,6,7,8-Tetrahydrofolate  (cytoplasm)
   Genes: WP_006733234.1 or HMPREF9216_RS00615

8. alkaline phosphatase (Dihydroneopterin) (AKP1), EC 3.1.3.1
   7,8-dihydroneopterin 3-triphosphate(4-) + 3 Water => Dihydroneopterin + 2 proton + 3 hydrogenphosphate  (cytoplasm)
   Genes: WP_006734604.1

9. dihydroneopterin aldolase (DHNPA), EC 4.1.2.25
   Dihydroneopterin => 2-Amino-4-hydroxy-6-hydroxymethyl-7,8-dihydropteridine + glycolaldehyde  (cytoplasm)
   Genes: 879301.3.63_7.peg

10. dihydropteroate synthase (DHPS), EC 2.5.1.15
   2-Amino-4-hydroxy-6-hydroxymethyl-7,8-dihydropteridine + 4-Aminobenzoate => Dihydropteroate + Water  (cytoplasm)
   Genes: HMPREF9216_RS00295 or WP_006734592.1

11. dihydrofolate synthase (DHFS), EC 6.3.2.12
   ATP + Dihydropteroate + L-glutamate => ADP + 7,8-Dihydrofolate + proton + hydrogenphosphate  (cytoplasm)
   Genes: 879301.3.142_11_19.peg or 879301.3.60_11_19.peg

12. dihydrofolate reductase (DHFOR2), EC 1.5.1.3
   7,8-Dihydrofolate + Nicotinamide adenine dinucleotide phosphate <=> Folate + Nicotinamide adenine dinucleotide phosphate - reduced  (cytoplasm)
   Genes: HMPREF9216_RS05065

13. 2-amino-4-hydroxy-6-hydroxymethyldihydropteridine diphosphokinase (HPPK), EC 2.7.6.3
   2-Amino-4-hydroxy-6-hydroxymethyl-7,8-dihydropteridine + ATP => 2-Amino-4-hydroxy-6-hydroxymethyl-7,8-dihydropteridine diphosphate + AMP + proton  (cytoplasm)
   Genes: 879301.3.62.peg

14. dihydropteroate synthase (FOLD3), EC 2.5.1.15
   2-Amino-4-hydroxy-6-hydroxymethyl-7,8-dihydropteridine diphosphate + 4-Aminobenzoate => Dihydropteroate + Diphosphate  (cytoplasm)
   Genes: 879301.3.58.peg

15. 5-Formethyltetrahydrofolate Cyclo-Ligase (FTHFCL), EC 6.3.3.2
   5-formyltetrahydrofolate(2-) + ATP => ADP + 5,10-Methenyltetrahydrofolate + hydrogenphosphate  (cytoplasm)
   Genes: WP_006729879.1 or HMPREF9216_RS05645

16. Methylenetetrahydrofolate Dehydrogenase (NADP) (MTHFD), EC 1.5.1.5
   5,10-Methylenetetrahydrofolate + Nicotinamide adenine dinucleotide phosphate <=> 5,10-Methenyltetrahydrofolate + Nicotinamide adenine dinucleotide phosphate - reduced  (cytoplasm)
   Genes: HMPREF9216_RS00230 and HMPREF9216_RS00230

17. methylenetetrahydrofolate reductase NADPH2 (METFR), EC 1.5.1.20
   5-Methyltetrahydrofolate + Nicotinamide adenine dinucleotide phosphate <=> 2 proton + 5,10-Methylenetetrahydrofolate + Nicotinamide adenine dinucleotide phosphate - reduced  (cytoplasm)

18. GTP 7, 8-8, 9-Dihydrolase (r0120), EC 3.5.4.16
   GTP + Water => Formamidopyrimidine nucleoside triphosphate  (cytoplasm)
   Genes: HMPREF9216_RS00310

19. Formamidopyrimidine Nucleoside Triphosphate 7, 8-8, 9-Dihydrolase (r0775), EC 3.5.4.16
   Formamidopyrimidine nucleoside triphosphate + Water => 2,5-Diaminopyrimidine nucleoside triphosphate + Formate + proton  (cytoplasm)
   Genes: HMPREF9216_RS00310

20. GTP 7, 8-8, 9-Dihydrolase (r0777), EC 3.5.4.16
   2,5-Diaminopyrimidine nucleoside triphosphate => 2,5-Diamino-6-(5-triphosphoryl-3,4-trihydroxy-2-oxopentyl)- amino-4-oxopyrimidine  (cytoplasm)
   Genes: HMPREF9216_RS00310

21. 2-Amino-4-Hydroxy-6- (Erythro-1, 2, 3-Trihydroxypropyl) Dihydropteridine Triphosphate 7, 8-8, 9-Dihydrolase (r0708), EC 3.5.4.16
   7,8-dihydroneopterin 3-triphosphate(4-) + Water => 2,5-Diamino-6-(5-triphosphoryl-3,4-trihydroxy-2-oxopentyl)- amino-4-oxopyrimidine  (cytoplasm)
   Genes: HMPREF9216_RS00310

Genes: HMPREF9216_RS00615, WP_006733234.1, WP_006734604.1, HMPREF9216_RS05065, 879301.3.1009_12.peg, 879301.3.142_11_19.peg, 879301.3.60_11_19.peg, 879301.3.63_7.peg, HMPREF9216_RS00295, WP_006734592.1, 879301.3.58.peg, HMPREF9216_RS00725, HMPREF9216_RS00305, WP_006729879.1, HMPREF9216_RS05645, WP_006735118.1, HMPREF9216_RS05215, 879301.3.62.peg, HMPREF9216_RS00230, HMPREF9216_RS00310